322159.8.PATRIC.KEGGprot.bhi (csbl/cdifficile_diet_interactions): Fructose and mannose metabolism
Organism: an organism or community that the file does not name
8 reactions and 14 genes.
The model file names no subsystems; reactions are grouped by the subsystem or pathway that their identifiers have in BiGG, VMH, KEGG or MetaCyc, so a group may be only a fragment of its pathway.
The model names genes by KEGG entries, such as lpq:AF91_15385. These are probably homologs, not this organism's own genes.

reaction | equation | compartment | EC | gene rule | PMID
rxn15351_c: Protein-N(pai)-phosphohistidine:sugar N(pai)-phosphotransferase | beta-D-Mannose + Protein N-pros-phosphohistidine ⇌ D-mannose-6-phosphate + Protein histidine | cytosol | 2.7.1.69 | lpq:AF91_15385 or ste:STER_0370 or ste:STER_0372 or ste:STER_0371 | -
rxn32684_c: D-mannose-6-phosphate aldose-ketose-isomerase | D-mannose-6-phosphate ⇌ 6-O-phosphonato-beta-D-fructofuranose | cytosol | 5.3.1.8 | stc:str1732 or stl:stu1358 or stl:stu1359 | -
rxn32658_c: ATP:D-fructose 6-phosphotransferase | ATP + D-Fructose ⇌ ADP + H+ + 6-O-phosphonato-beta-D-fructofuranose | cytosol | 2.7.1.1, 2.7.1.4 | ste:STER_1709 | -
rxn06348_c: Protein-N(pai)-phosphohistidine:sugar N(pai)-phosphotransferase | D-Fructose + Protein N-pros-phosphohistidine ⇌ D-fructose-1-phosphate + Protein histidine | cytosol | 2.7.1.69 | stw:Y1U_C0392 or stn:STND_0404 | -
rxn38459_c: D-Fructose 1-phosphate D-glyceraldehyde-3-phosphate-lyase | D-fructose-1-phosphate ⇌ D-Glyceraldehyde + Glycerone-phosphate | cytosol | 4.1.2.13 | ste:STER_1876 | -
rxn30019_c: Fructose-1-Phosphate Kinase | ATP + D-fructose-1-phosphate ⇌ ADP + H+ + D-fructose-1,6-bisphosphate | cytosol | 2.7.1.56 | ste:STER_0445 | -
rxn06224_c: Protein-N(pai)-phosphohistidine:sugar N(pai)-phosphotransferase | D-Mannitol + Protein N-pros-phosphohistidine ⇌ 1-O-phosphonato-D-mannitol + Protein histidine | cytosol | 2.7.1.69 | dat:HRM2_08670 | -
rxn33633_c: Mannose-1-Phosphate Guanylyltransferase | D-Mannose1-phosphate + GTP → PPi + GDP-mannose | cytosol | 2.7.7.13 | ful:C4N20_04100 | -